Flavonoid biosynthesis in Pseudomonas putida KT2440
Subsystem of model_ppu4 (SystemsBioinformatics/pub-data), a genome-scale metabolic model of Pseudomonas putida KT2440. It holds 5 reactions and 2 genes.

1. R07998 (5-Deoxyleucopelargonidin+NADP+<=>Garbanzol+NADPH+H+)
   5-Deoxyleucopelargonidin + NADP+ ⇌ Garbanzol + H+ + NADPH  (C 00001)
   Genes: PP_2986 or PP_5548

2. R03636 (Leucocyanidin+NADP+<=>Taxifolin+NADPH+H+)
   Leucocyanidin + NADP+ ⇌ Taxifolin + H+ + NADPH  (C 00001)
   Genes: PP_2986 or PP_5548

3. R05038 (Leucodelphinidin+NADP+<=>Dihydromyricetin+NADPH+H+)
   Leucodelphinidin + NADP+ ⇌ Dihydromyricetin + H+ + NADPH  (C 00001)
   Genes: PP_5548 or PP_2986

4. R07999 (Fisetinidol-4beta-ol+NADP+<=>Fustin+NADPH+H+)
   Fisetinidol-4beta-ol + NADP+ ⇌ Fustin + H+ + NADPH  (C 00001)
   Genes: PP_5548 or PP_2986

5. R03123 (cis-3,4-Leucopelargonidin+NADP+<=>Dihydrokaempferol+NADPH+H+)
   cis-3,4-Leucopelargonidin + NADP+ ⇌ Dihydrokaempferol + H+ + NADPH  (C 00001)
   Genes: PP_5548 or PP_2986

Genes: PP_2986, PP_5548